AGORA2 Bacillus cereus AH1272: Bile acid metabolism
Organism: Bacillus cereus AH1272
3 reactions and 34 genes.

1. Glycodeoxycholate hydrolysis by bile salt hydrolase (EC 3.5.1.24)
   Glycodeoxycholic Acid + H2O -> deoxycholic acid + Glycine + H+  (extracellular space)
   Genes: BCERE0029_RS24420 or WP_001240649.1 or WP_000402975.1 or WP_000753394.1 or BCERE0029_RS11775 or BCERE0029_RS28190 or BCERE0029_RS14290 or BCERE0029_RS28810 or BCERE0029_RS28055 or WP_000540630.1 or WP_000875662.1 or WP_033656800.1 or BCERE0029_RS17020 or WP_001181389.1 or WP_000874058.1 or WP_002073809.1 or BCERE0029_RS10310 or BCERE0029_RS22105 or BCERE0029_RS14460 or BCERE0029_RS04320 or WP_000715239.1 or BCERE0029_RS16835 or BCERE0029_RS10715 or WP_000199397.1 or WP_000514297.1 or BCERE0029_RS29850 or WP_000797219.1 or BCERE0029_RS24620 or WP_000731141.1 or WP_000024430.1 or WP_000750676.1

2. rxn03289
   3alpha,7alpha,12alpha,24-Tetrahydroxy-5beta-cholestanoyl-CoA + NAD+ <-> 3alpha,7alpha,12alpha-trihydroxy-24-oxo-5beta-cholestan-26-oyl-CoA(4-) + H+ + NADH  (cytosol)
   Genes: BCERE0029_RS23645 or BCERE0029_RS14790 or WP_000486367.1

3. Taurodeoxycholate hydrolysis by bile salt hydrolase (EC 3.5.1.24)
   H2O + Taurodeoxycholic acid -> deoxycholic acid + Taurine  (extracellular space)
   Genes: BCERE0029_RS17020 or WP_033656800.1 or WP_001181389.1 or BCERE0029_RS10310 or WP_002073809.1 or WP_000874058.1 or BCERE0029_RS22105 or BCERE0029_RS14460 or BCERE0029_RS04320 or WP_000715239.1 or BCERE0029_RS10715 or BCERE0029_RS16835 or BCERE0029_RS24620 or WP_000797219.1 or WP_000199397.1 or WP_000514297.1 or BCERE0029_RS29850 or WP_000731141.1 or WP_000024430.1 or WP_000750676.1 or WP_001240649.1 or BCERE0029_RS24420 or WP_000753394.1 or WP_000402975.1 or BCERE0029_RS28190 or BCERE0029_RS11775 or BCERE0029_RS14290 or BCERE0029_RS28810 or WP_000875662.1 or WP_000540630.1 or BCERE0029_RS28055

Genes: BCERE0029_RS24420, WP_001240649.1, WP_000402975.1, WP_000753394.1, BCERE0029_RS11775, BCERE0029_RS28190, BCERE0029_RS14290, BCERE0029_RS28810, BCERE0029_RS28055, WP_000540630.1, WP_000875662.1, WP_033656800.1, BCERE0029_RS17020, WP_001181389.1, WP_000874058.1, WP_002073809.1, BCERE0029_RS10310, BCERE0029_RS22105, BCERE0029_RS14460, BCERE0029_RS04320, WP_000715239.1, BCERE0029_RS16835, BCERE0029_RS10715, WP_000199397.1, WP_000514297.1, BCERE0029_RS29850, WP_000797219.1, BCERE0029_RS24620, WP_000731141.1, WP_000024430.1, WP_000750676.1, BCERE0029_RS23645, BCERE0029_RS14790, WP_000486367.1